Biosynthesis of secondary metabolites - Metallosphaera sedula Ron 12/II (part 2 of 2)
KEGG pathway mpru01110
Organism: Metallosphaera sedula Ron 12/II (Prokaryotes > Archaea > Thermoproteota > Metallosphaera)
Projected from a reference pathway through KEGG orthologs, so not all of it need apply to this organism.

## Further reactions
- Indoleglycerol phosphate <=> Indole. Indoleglycerol phosphate <=> Indole + D-Glyceraldehyde 3-phosphate (R02340, EC 4.2.1.20). Catalysed by tryptophan synthase alpha chain: DFR88_09795; tryptophan synthase beta chain: DFR88_09790.
- L-Methionine <=> S-Adenosyl-L-methionine. Orthophosphate + Diphosphate + S-Adenosyl-L-methionine <=> ATP + L-Methionine + H2O (R00177, EC 2.5.1.6). Catalysed by S-adenosylmethionine synthetase: DFR88_05465.
- L-Aspartate 4-semialdehyde <=> (2S,4S)-4-Hydroxy-2,3,4,5-tetrahydrodipicolinate. L-Aspartate 4-semialdehyde + Pyruvate <=> (2S,4S)-4-Hydroxy-2,3,4,5-tetrahydrodipicolinate + H2O (R10147, EC 4.3.3.7). Catalysed by 4-hydroxy-tetrahydrodipicolinate synthase: DFR88_07845.
- ADP-glucose <=> Amylose. ADP-glucose + Amylose <=> ADP + Amylose (R02421, EC 2.4.1.21). Catalysed by starch synthase: DFR88_11230.
- 3-Methyl-2-oxobutanoic acid <=> 2-Dehydropantoate. 5,10-Methylenetetrahydrofolate + 3-Methyl-2-oxobutanoic acid + H2O <=> Tetrahydrofolate + 2-Dehydropantoate (R01226, EC 2.1.2.11). Catalysed by 3-methyl-2-oxobutanoate hydroxymethyltransferase: panB (DFR88_03505).
- alpha-Carotene <=> Zeinoxanthin. alpha-Carotene + 2 Reduced ferredoxin + H+ + Oxygen <=> Zeinoxanthin + 2 Oxidized ferredoxin + H2O (R07530, EC 1.14.15.24). Catalysed by beta-carotene 3-hydroxylase: DFR88_01150.
- Canthaxanthin <=> Phoenicoxanthin. Canthaxanthin + 2 Reduced ferredoxin + H+ + Oxygen <=> Phoenicoxanthin + 2 Oxidized ferredoxin + H2O (R07568, EC 1.14.15.24). Catalysed by beta-carotene 3-hydroxylase: DFR88_01150.
- Phoenicoxanthin <=> Astaxanthin. Phoenicoxanthin + 2 Reduced ferredoxin + H+ + Oxygen <=> Astaxanthin + 2 Oxidized ferredoxin + H2O (R07572, EC 1.14.15.24). Catalysed by beta-carotene 3-hydroxylase: DFR88_01150.
- L-Arogenate <=> L-Phenylalanine. L-Arogenate <=> L-Phenylalanine + H2O + CO2 (R00691, EC 4.2.1.51). Catalysed by prephenate dehydratase: DFR88_06635.
- Acetyl-CoA <=> Malonyl-CoA. ATP + Acetyl-CoA + HCO3- <=> ADP + Orthophosphate + Malonyl-CoA (R00742, EC 6.4.1.2). Catalysed by acetyl-CoA/propionyl-CoA carboxylase: DFR88_05905; acetyl-CoA/propionyl-CoA carboxylase: DFR88_11445; biotin carboxyl carrier protein: DFR88_05900.
- Acetate <=> Acetyl-CoA. ATP + Acetate + CoA <=> AMP + Diphosphate + Acetyl-CoA (R00235, EC 6.2.1.1). Catalysed by acetyl-CoA synthetase: DFR88_05280, acs (DFR88_11560), DFR88_11870.
- Malonyl-CoA <=> Dodecanoyl-[acyl-carrier protein]. Malonyl-CoA + Acetyl-CoA <=> Dodecanoyl-[acyl-carrier protein] (R11671). Catalysed by 3-oxoacyl-[acyl-carrier protein] reductase: DFR88_00390, DFR88_01475, DFR88_04885, DFR88_07800, DFR88_09430.
- L-Aspartate <=> Oxaloacetate. L-Aspartate + 2-Oxoglutarate <=> Oxaloacetate + L-Glutamate (R00355, EC 2.6.1.1). Catalysed by aspartate aminotransferase: DFR88_09825.
- Glycerone phosphate <=> sn-Glycerol 1-phosphate. sn-Glycerol 1-phosphate + NAD+ <=> Glycerone phosphate + NADH + H+ (R05679, EC 1.1.1.261). Catalysed by glycerol-1-phosphate dehydrogenase [NAD(P)+]: DFR88_06925.
- sn-Glycerol 1-phosphate <=> 3-(O-Geranylgeranyl)-sn-glycerol 1-phosphate. Geranylgeranyl diphosphate + sn-Glycerol 1-phosphate <=> Diphosphate + 3-(O-Geranylgeranyl)-sn-glycerol 1-phosphate (R04158, EC 2.5.1.41). Catalysed by phosphoglycerol geranylgeranyltransferase: DFR88_06730.
- 3-(O-Geranylgeranyl)-sn-glycerol 1-phosphate <=> 2,3-Bis-(O-geranylgeranyl)-sn-glycerol 1-phosphate. Geranylgeranyl diphosphate + 3-(O-Geranylgeranyl)-sn-glycerol 1-phosphate <=> Diphosphate + 2,3-Bis-(O-geranylgeranyl)-sn-glycerol 1-phosphate (R04520, EC 2.5.1.42). Catalysed by geranylgeranylglycerol-phosphate geranylgeranyltransferase: DFR88_08510.
- 2,3-Bis-(O-geranylgeranyl)-sn-glycerol 1-phosphate <=> CDP-2,3-bis-(O-geranylgeranyl)-sn-glycerol. CTP + 2,3-Bis-(O-geranylgeranyl)-sn-glycerol 1-phosphate <=> Diphosphate + CDP-2,3-bis-(O-geranylgeranyl)-sn-glycerol (R08966, EC 2.7.7.67). Catalysed by CDP-2,3-bis-(O-geranylgeranyl)-sn-glycerol synthase: DFR88_07960.
- Glycerone phosphate <=> sn-Glycerol 1-phosphate. sn-Glycerol 1-phosphate + NADP+ <=> Glycerone phosphate + NADPH + H+ (R05680, EC 1.1.1.261). Catalysed by glycerol-1-phosphate dehydrogenase [NAD(P)+]: DFR88_06925.
- Pyruvate <=> Phosphoenolpyruvate. ATP + Pyruvate + H2O <=> AMP + Phosphoenolpyruvate + Orthophosphate (R00199, EC 2.7.9.2). Catalysed by pyruvate, water dikinase: DFR88_04430, ppsA (DFR88_09770).
- Pyruvate <=> Phosphoenolpyruvate. ATP + Pyruvate <=> ADP + Phosphoenolpyruvate (R00200, EC 2.7.1.40). Catalysed by pyruvate kinase: pyk (DFR88_11255).
- Pyruvate <=> Acetyl-CoA. Pyruvate + CoA + NAD+ <=> Acetyl-CoA + CO2 + NADH + H+ (R00209, EC 1.2.1.104). Catalysed by dihydrolipoyl dehydrogenase: DFR88_01065, DFR88_08125, DFR88_08320, DFR88_10545.
- Pyruvate <=> Acetyl-CoA. 2 Reduced ferredoxin + Acetyl-CoA + CO2 + 2 H+ <=> 2 Oxidized ferredoxin + Pyruvate + CoA (R01196, EC 1.2.7.1, 1.2.7.11). Catalysed by pyruvate ferredoxin oxidoreductase alpha subunit: DFR88_00510, DFR88_04060, DFR88_05070; pyruvate ferredoxin oxidoreductase beta subunit: DFR88_00515, DFR88_04055, DFR88_05065; pyruvate ferredoxin oxidoreductase delta subunit: DFR88_00505, DFR88_04065, DFR88_05075; pyruvate ferredoxin oxidoreductase gamma subunit: DFR88_04070, DFR88_05080; 2-oxoglutarate/2-oxoacid ferredoxin oxidoreductase subunit alpha: DFR88_03965; 2-oxoglutarate/2-oxoacid ferredoxin oxidoreductase subunit beta: DFR88_03970.
- Oxaloacetate <=> Phosphoenolpyruvate. GTP + Oxaloacetate <=> GDP + Phosphoenolpyruvate + CO2 (R00431, EC 4.1.1.32). Catalysed by phosphoenolpyruvate carboxykinase (GTP): DFR88_11050.
- Oxaloacetate <=> Phosphoenolpyruvate. ITP + Oxaloacetate <=> IDP + Phosphoenolpyruvate + CO2 (R00726, EC 4.1.1.32). Catalysed by phosphoenolpyruvate carboxykinase (GTP): DFR88_11050.
- 4-Coumarate <=> 4-Hydroxystyrene. 4-Coumarate <=> 4-Hydroxystyrene + CO2 (R02952, EC 4.1.1.102). Catalysed by flavin prenyltransferase: DFR88_07125.
- L-Tyrosine <=> 3-(4-Hydroxyphenyl)pyruvate. L-Tyrosine + 2-Oxoglutarate <=> 3-(4-Hydroxyphenyl)pyruvate + L-Glutamate (R00734, EC 2.6.1.1, 2.6.1.9). Catalysed by aspartate aminotransferase: DFR88_09825; histidinol-phosphate aminotransferase: hisC.
- Geranylgeranyl diphosphate <=> all-trans-Hexaprenyl diphosphate. Geranylgeranyl diphosphate + 2 Isopentenyl diphosphate <=> all-trans-Hexaprenyl diphosphate + 2 Diphosphate (R09246, EC 2.5.1.82). Catalysed by hexaprenyl diphosphate synthase: DFR88_03125.
- Menaquinone <=> Menaquinol. Menaquinone + H+ + NADH <=> Menaquinol + NAD+ (R02964, EC 1.6.5.2). Catalysed by NAD(P)H dehydrogenase (quinone): DFR88_04445.
- Phylloquinol <=> Phylloquinone. Phylloquinone + NADH + H+ <=> Phylloquinol + NAD+ (R03816, EC 1.6.5.2). Catalysed by NAD(P)H dehydrogenase (quinone): DFR88_04445.
- 2-Oxoglutarate <=> Succinyl-CoA. 2 Reduced ferredoxin + Succinyl-CoA + CO2 + 2 H+ <=> 2 Oxidized ferredoxin + 2-Oxoglutarate + CoA (R01197, EC 1.2.7.11, 1.2.7.3). Catalysed by 2-oxoglutarate/2-oxoacid ferredoxin oxidoreductase subunit alpha: DFR88_03965; 2-oxoglutarate/2-oxoacid ferredoxin oxidoreductase subunit beta: DFR88_03970.
- 2-Oxoglutarate <=> Succinyl-CoA. 2-Oxoglutarate + CoA + NAD+ <=> Succinyl-CoA + CO2 + NADH + H+ (R08549, EC 1.2.1.105). Catalysed by dihydrolipoyl dehydrogenase: DFR88_01065, DFR88_08125, DFR88_08320, DFR88_10545.
- L-Glutamate <=> N-Acetyl-L-glutamate. Acetyl-CoA + L-Glutamate <=> CoA + N-Acetyl-L-glutamate (R00259, EC 2.3.1.1). Catalysed by N-acetylglutamate synthase: DFR88_11260.
- Protoporphyrin <=> Magnesium protoporphyrin. ATP + Protoporphyrin + Magnesium cation + H2O <=> ADP + Orthophosphate + Magnesium protoporphyrin + 2 H+ (R03877, EC 6.6.1.1). Catalysed by magnesium chelatase subunit D: DFR88_07715.
- Heme <=> Heme O. Heme + H2O + trans,trans-Farnesyl diphosphate <=> Heme O + Diphosphate (R07411, EC 2.5.1.141). Catalysed by heme o synthase: DFR88_08160.
- 3-Phospho-D-glycerate <=> 3-Phospho-D-glyceroyl phosphate. ATP + 3-Phospho-D-glycerate <=> ADP + 3-Phospho-D-glyceroyl phosphate (R01512, EC 2.7.2.3). Catalysed by phosphoglycerate kinase: pgk (DFR88_10005).
- 3-Phospho-D-glycerate <=> 3-Phosphonooxypyruvate. 3-Phospho-D-glycerate + NAD+ <=> 3-Phosphonooxypyruvate + NADH + H+ (R01513, EC 1.1.1.95). Catalysed by D-3-phosphoglycerate dehydrogenase / 2-oxoglutarate reductase: DFR88_09870.
- L-Serine <=> Pyruvate. L-Serine <=> Pyruvate + Ammonia (R00220, EC 4.3.1.19). Catalysed by threonine dehydratase: DFR88_06640.
- 2-(2'-Methylthio)ethylmalic acid <=> 3-(2'-Methylthio)ethylmalic acid (R08620, EC 4.2.1.170). Catalysed by 3-isopropylmalate/(R)-2-methylmalate dehydratase large subunit: DFR88_02400.
- L-Homocysteine <=> L-Methionine. 5-Methyltetrahydropteroyltri-L-glutamate + L-Homocysteine <=> Tetrahydropteroyltri-L-glutamate + L-Methionine (R04405, EC 2.1.1.14). Catalysed by 5-methyltetrahydropteroyltriglutamate--homocysteine methyltransferase: DFR88_06975, DFR88_06980.
- D-Glycerate <=> 2-Phospho-D-glycerate. D-Glycerate + ATP <=> 2-Phospho-D-glycerate + ADP (R08572, EC 2.7.1.165). Catalysed by glycerate 2-kinase: DFR88_08105.
- 2-Phospho-D-glycerate <=> Phosphoenolpyruvate. 2-Phospho-D-glycerate <=> Phosphoenolpyruvate + H2O (R00658, EC 4.2.1.11). Catalysed by enolase 1/2/3: DFR88_09905.
- 2-Phospho-D-glycerate <=> 3-Phospho-D-glycerate (R01518, EC 5.4.2.11, 5.4.2.12). Catalysed by 2,3-bisphosphoglycerate-dependent phosphoglycerate mutase: DFR88_02695; 2,3-bisphosphoglycerate-independent phosphoglycerate mutase: DFR88_07030.
- Ammonia <=> L-Glutamine. L-Glutamine + H2O <=> L-Glutamate + Ammonia (R00256, EC 3.5.1.2, 6.3.5.5). Catalysed by carbamoyl-phosphate synthase large subunit: carB; carbamoyl-phosphate synthase small subunit: DFR88_08230; phosphoribosylformylglycinamidine synthase subunit PurQ / glutaminase: purQ (DFR88_08280).
- L-Proline <=> (S)-1-Pyrroline-5-carboxylate. L-Proline + NAD+ <=> (S)-1-Pyrroline-5-carboxylate + NADH + H+ (R01248, EC 1.5.1.2). Catalysed by pyrroline-5-carboxylate reductase: DFR88_01630.
- L-Proline <=> (S)-1-Pyrroline-5-carboxylate. L-Proline + NADP+ <=> (S)-1-Pyrroline-5-carboxylate + NADPH + H+ (R01251, EC 1.5.1.2). Catalysed by pyrroline-5-carboxylate reductase: DFR88_01630.
- ADP <=> ATP. ATP + H2O <=> ADP + Orthophosphate (R00086, EC 3.6.1.15). Catalysed by nucleoside-triphosphatase: DFR88_02970.
- Phosphatidylcholine <=> 1,2-Diacyl-sn-glycerol. Phosphatidylcholine + H2O <=> 1,2-Diacyl-sn-glycerol + Choline phosphate (R01312, EC 3.1.4.3). Catalysed by phospholipase C: DFR88_01340.
- Phosphatidylethanolamine <=> 1,2-Diacyl-sn-glycerol. Phosphatidylethanolamine + H2O <=> 1,2-Diacyl-sn-glycerol + Ethanolamine phosphate (R02052, EC 3.1.4.3). Catalysed by phospholipase C: DFR88_01340.
- ADP <=> ATP. ATP + NDP <=> ADP + Nucleoside triphosphate (R00331, EC 2.7.4.6). Catalysed by nucleoside-diphosphate kinase: DFR88_06545.
- S-Adenosylmethioninamine + Putrescine <=> Spermidine. S-Adenosylmethioninamine + Putrescine <=> 5'-Methylthioadenosine + Spermidine (R01920, EC 2.5.1.16). Catalysed by spermidine synthase: DFR88_06950.
- sn-Glycerol 3-phosphate <=> Glycerone phosphate. sn-Glycerol 3-phosphate + FAD <=> Glycerone phosphate + FADH2 (R00848, EC 1.1.5.3). Catalysed by glycerol-3-phosphate dehydrogenase: DFR88_00635; glycerol-3-phosphate dehydrogenase subunit C: DFR88_05140.
- 2-Polyprenyl-6-methoxy-1,4-benzoquinone <=> 2-Polyprenyl-3-methyl-6-methoxy-1,4-benzoquinone. 2-Polyprenyl-6-methoxy-1,4-benzoquinone + S-Adenosyl-L-methionine <=> 2-Polyprenyl-3-methyl-6-methoxy-1,4-benzoquinone + S-Adenosyl-L-homocysteine (R08774). Catalysed by demethylmenaquinone methyltransferase / 2-methoxy-6-polyprenyl-1,4-benzoquinol methylase: DFR88_00170.
- D-Fructose 1,6-bisphosphate <=> Glycerone phosphate + D-Glyceraldehyde 3-phosphate (R01068, EC 4.1.2.13). Catalysed by fructose 1,6-bisphosphate aldolase/phosphatase: DFR88_06900; fructose-bisphosphate aldolase, class I: DFR88_05430.
- D-Glyceraldehyde 3-phosphate <=> Glycerone phosphate (R01015, EC 5.3.1.1). Catalysed by triosephosphate isomerase (TIM): tpiA (DFR88_11055).
- D-Glyceraldehyde 3-phosphate <=> 3-Phospho-D-glyceroyl phosphate. D-Glyceraldehyde 3-phosphate + Orthophosphate + NAD+ <=> 3-Phospho-D-glyceroyl phosphate + NADH + H+ (R01061, EC 1.2.1.59). Catalysed by glyceraldehyde-3-phosphate dehydrogenase (NAD(P)+) (phosphorylating): DFR88_10010.
- D-Glyceraldehyde 3-phosphate <=> 3-Phospho-D-glyceroyl phosphate. D-Glyceraldehyde 3-phosphate + Orthophosphate + NADP+ <=> 3-Phospho-D-glyceroyl phosphate + NADPH + H+ (R01063, EC 1.2.1.59). Catalysed by glyceraldehyde-3-phosphate dehydrogenase (NAD(P)+) (phosphorylating): DFR88_10010.
- D-Glyceraldehyde 3-phosphate + D-Fructose 6-phosphate <=> D-Erythrose 4-phosphate + D-Xylulose 5-phosphate. D-Fructose 6-phosphate + D-Glyceraldehyde 3-phosphate <=> D-Erythrose 4-phosphate + D-Xylulose 5-phosphate (R01067, EC 2.2.1.1). Catalysed by transketolase: DFR88_08805, DFR88_08810.
- D-Glyceraldehyde 3-phosphate + Sedoheptulose 7-phosphate <=> D-Xylulose 5-phosphate + D-Ribose 5-phosphate. Sedoheptulose 7-phosphate + D-Glyceraldehyde 3-phosphate <=> D-Ribose 5-phosphate + D-Xylulose 5-phosphate (R01641, EC 2.2.1.1). Catalysed by transketolase: DFR88_08805, DFR88_08810.
- D-Ribose 5-phosphate <=> 5-Phospho-alpha-D-ribose 1-diphosphate. ATP + D-Ribose 5-phosphate <=> AMP + 5-Phospho-alpha-D-ribose 1-diphosphate (R01049, EC 2.7.6.1). Catalysed by ribose-phosphate pyrophosphokinase: DFR88_09260.
- D-Ribose 5-phosphate <=> D-Ribulose 5-phosphate (R01056, EC 5.3.1.6). Catalysed by ribose 5-phosphate isomerase A: rpiA (DFR88_06745).
- D-Fructose 6-phosphate <=> D-Fructose 1,6-bisphosphate. D-Fructose 1,6-bisphosphate + H2O <=> D-Fructose 6-phosphate + Orthophosphate (R00762, EC 3.1.3.11). Catalysed by fructose 1,6-bisphosphate aldolase/phosphatase: DFR88_06900.
- L-2-Aminoadipate <=> 2-Oxoadipate. L-2-Aminoadipate + 2-Oxoglutarate <=> 2-Oxoadipate + L-Glutamate (R01939, EC 2.6.1.39). Catalysed by 2-aminoadipate transaminase: DFR88_02090, DFR88_07555.
- 2-Oxoadipate <=> Glutaryl-CoA. 2-Oxoadipate + CoA + NAD+ <=> Glutaryl-CoA + CO2 + NADH + H+ (R01933, EC 1.2.1.-). Catalysed by dihydrolipoyl dehydrogenase: DFR88_01065, DFR88_08125, DFR88_08320, DFR88_10545.
- Indole <=> L-Tryptophan. L-Serine + Indole <=> L-Tryptophan + H2O (R00674, EC 4.2.1.20). Catalysed by tryptophan synthase alpha chain: DFR88_09795; tryptophan synthase beta chain: DFR88_09790.
- S-Adenosyl-L-methionine <=> S-Adenosylmethioninamine. S-Adenosyl-L-methionine + H+ <=> S-Adenosylmethioninamine + CO2 (R00178, EC 4.1.1.50). Catalysed by S-adenosylmethionine decarboxylase: speD (DFR88_08495), speD (DFR88_10045).
- L-Arginine <=> L-Citrulline. L-Arginine + H2O <=> L-Citrulline + Ammonia (R00552, EC 3.5.3.6). Catalysed by arginine deiminase: DFR88_02180.
- Agmatine <=> Putrescine. Agmatine + H2O <=> Putrescine + Urea (R01157, EC 3.5.3.11). Catalysed by agmatinase: speB (DFR88_04120), speB (DFR88_07160).
- Propanoyl-CoA <=> (S)-Methylmalonyl-CoA. ATP + Propanoyl-CoA + HCO3- <=> ADP + Orthophosphate + (S)-Methylmalonyl-CoA (R01859, EC 6.4.1.3). Catalysed by acetyl-CoA/propionyl-CoA carboxylase: DFR88_05905; acetyl-CoA/propionyl-CoA carboxylase: DFR88_11445; biotin carboxyl carrier protein: DFR88_05900.
- Prephenate <=> 3-(4-Hydroxyphenyl)pyruvate. Prephenate + NAD+ <=> 3-(4-Hydroxyphenyl)pyruvate + CO2 + NADH + H+ (R01728, EC 1.3.1.12). Catalysed by chorismate mutase / prephenate dehydrogenase: DFR88_08815.
- Isocitrate <=> Oxalosuccinate. Isocitrate + NADP+ <=> Oxalosuccinate + NADPH + H+ (R01899, EC 1.1.1.42). Catalysed by isocitrate dehydrogenase: DFR88_03065.
- Oxalosuccinate <=> 2-Oxoglutarate. Oxalosuccinate <=> 2-Oxoglutarate + CO2 (R00268, EC 1.1.1.42). Catalysed by isocitrate dehydrogenase: DFR88_03065.
- (S)-Malate <=> Fumarate. (S)-Malate <=> Fumarate + H2O (R01082, EC 4.2.1.2). Catalysed by fumarate hydratase subunit alpha: DFR88_00945; fumarate hydratase subunit beta: DFR88_00950; fumarate hydratase, class II: DFR88_11000.
- D-Glucose <=> D-Glucono-1,5-lactone. D-Glucose + NADP+ <=> D-Glucono-1,5-lactone + NADPH + H+ (R07147, EC 1.1.1.359). Catalysed by aldose 1-dehydrogenase [NAD(P)+]: DFR88_11815.
- D-Glucose 6-phosphate <=> 1D-myo-Inositol 3-phosphate (R07324, EC 5.5.1.4). Catalysed by myo-inositol-1-phosphate synthase: DFR88_08660, DFR88_09780.
- 1D-myo-Inositol 3-phosphate <=> myo-Inositol. 1D-myo-Inositol 3-phosphate + H2O <=> myo-Inositol + Orthophosphate (R01187, EC 3.1.3.25). Catalysed by myo-inositol-1(or 4)-monophosphatase: DFR88_03415.
- Starch <=> Maltose + Dextrin. Starch <=> Dextrin + Maltose (R02112, EC 3.2.1.1). Catalysed by alpha-amylase: DFR88_11225.
- Maltodextrin <=> Maltose. Maltodextrin + H2O <=> Maltose (R11262, EC 3.2.1.1). Catalysed by alpha-amylase: DFR88_11225.
- alpha,alpha-Trehalose <=> D-Glucose. alpha,alpha-Trehalose + H2O <=> 2 D-Glucose (R00010, EC 3.2.1.28). Catalysed by alpha,alpha-trehalase: DFR88_11710.
- O-Succinyl-L-homoserine <=> Succinate + L-Cystathionine. O-Succinyl-L-homoserine + L-Cysteine <=> L-Cystathionine + Succinate (R03260, EC 2.5.1.48). Catalysed by cystathionine gamma-synthase: DFR88_03215.
- Succinate <=> Succinyl-CoA. ATP + Succinate + CoA <=> ADP + Orthophosphate + Succinyl-CoA (R00405, EC 6.2.1.5). Catalysed by succinyl-CoA synthetase alpha subunit: DFR88_10395; succinyl-CoA synthetase beta subunit: DFR88_10390.
- Succinate <=> Fumarate. Quinone + Succinate <=> Hydroquinone + Fumarate (R02164, EC 1.3.5.1). Catalysed by succinate dehydrogenase flavoprotein subunit: DFR88_00955, DFR88_03195; succinate dehydrogenase iron-sulfur subunit: DFR88_00970, DFR88_03200; succinate dehydrogenase cytochrome b subunit: DFR88_00960, DFR88_03205; succinate dehydrogenase membrane anchor subunit: DFR88_00965; succinate dehydrogenase subunit D: DFR88_03210.
- Succinate <=> Succinyl-CoA. Succinyl-CoA + Acetate <=> Acetyl-CoA + Succinate (R10343, EC 2.8.3.18). Catalysed by succinyl-CoA:acetate CoA-transferase: DFR88_00420.
- L-Threonine <=> 2-Oxobutanoate. L-Threonine <=> 2-Oxobutanoate + Ammonia (R00996, EC 4.3.1.19). Catalysed by threonine dehydratase: DFR88_06640.
- Links Echinenone and 3'-Hydroxyechinenone. Echinenone + 2 Reduced ferredoxin + H+ + Oxygen <=> 3'-Hydroxyechinenone + 2 Oxidized ferredoxin + H2O (R07561, EC 1.14.15.24). Catalysed by beta-carotene 3-hydroxylase: DFR88_01150.
- Links 3'-Hydroxyechinenone and Adonixanthin. 3'-Hydroxyechinenone + 2 Reduced ferredoxin + H+ + Oxygen <=> Adonixanthin + 2 Oxidized ferredoxin + H2O (R07569, EC 1.14.15.24). Catalysed by beta-carotene 3-hydroxylase: DFR88_01150.
- Echinenone <=> 3-Hydroxyechinenone. Echinenone + 2 Reduced ferredoxin + H+ + Oxygen <=> 3-Hydroxyechinenone + 2 Oxidized ferredoxin + H2O (R07562, EC 1.14.15.24). Catalysed by beta-carotene 3-hydroxylase: DFR88_01150.
- 3-Hydroxyechinenone <=> Adonixanthin. 3-Hydroxyechinenone + 2 Reduced ferredoxin + H+ + Oxygen <=> Adonixanthin + 2 Oxidized ferredoxin + H2O (R07570, EC 1.14.15.24). Catalysed by beta-carotene 3-hydroxylase: DFR88_01150.
- Penicillin <=> 6-Aminopenicillanate. Penicillin + H2O <=> Carboxylate + 6-Aminopenicillanate (R02170, EC 3.5.1.11). Catalysed by penicillin G amidase: DFR88_00650.
- Aminofructose 6-phosphate <=> Iminoerythrose 4-phosphate. Aminofructose 6-phosphate + D-Ribose 5-phosphate <=> Iminoerythrose 4-phosphate + Sedoheptulose 7-phosphate (R06590, EC 2.2.1.1). Catalysed by transketolase: DFR88_08805, DFR88_08810.
- AMP <=> ADP. ATP + AMP <=> 2 ADP (R00127, EC 2.7.4.3). Catalysed by adenylate kinase: DFR88_06090; adenylate kinase: DFR88_07275.
- L-Asparagine <=> L-Aspartate. L-Asparagine + H2O <=> L-Aspartate + Ammonia (R00485, EC 3.5.1.1). Catalysed by L-asparaginase / beta-aspartyl-peptidase: DFR88_03155.
- Sulfate <=> Adenylyl sulfate. ATP + Sulfate <=> Diphosphate + Adenylyl sulfate (R00529, EC 2.7.7.4). Catalysed by sulfate adenylyltransferase: DFR88_01700.
- 5-Phosphoribosylamine <=> 5-Phospho-alpha-D-ribose 1-diphosphate. 5-Phosphoribosylamine + Diphosphate + L-Glutamate <=> L-Glutamine + 5-Phospho-alpha-D-ribose 1-diphosphate + H2O (R01072, EC 2.4.2.14). Catalysed by amidophosphoribosyltransferase: DFR88_08265, purF (DFR88_08270).
- Butanoyl-CoA <=> Crotonoyl-CoA. Butanoyl-CoA + FAD <=> FADH2 + Crotonoyl-CoA (R01175, EC 1.3.8.7). Catalysed by acyl-CoA dehydrogenase: DFR88_00415, DFR88_05245.
- alpha-D-Glucose <=> beta-D-Glucose (R01602, EC 5.1.3.3). Catalysed by aldose 1-epimerase: DFR88_11020.
- (S)-3-Hydroxybutanoyl-CoA <=> Crotonoyl-CoA. (S)-3-Hydroxybutanoyl-CoA <=> Crotonoyl-CoA + H2O (R03026, EC 4.2.1.17). Catalysed by enoyl-CoA hydratase: DFR88_04685.
- (S)-2-Methylbutanoyl-CoA <=> 2-Methylbut-2-enoyl-CoA. (S)-2-Methylbutanoyl-CoA + Acceptor <=> 2-Methylbut-2-enoyl-CoA + Reduced acceptor (R03172, EC 1.3.8.7). Catalysed by acyl-CoA dehydrogenase: DFR88_00415, DFR88_05245.
- 5-Phosphoribosylamine <=> 5'-Phosphoribosylglycinamide. ATP + 5-Phosphoribosylamine + Glycine <=> ADP + Orthophosphate + 5'-Phosphoribosylglycinamide (R04144, EC 6.3.4.13). Catalysed by phosphoribosylamine---glycine ligase: DFR88_08260.
- 5'-Phosphoribosyl-N-formylglycinamide <=> 2-(Formamido)-N1-(5'-phosphoribosyl)acetamidine. ATP + 5'-Phosphoribosyl-N-formylglycinamide + L-Glutamine + H2O <=> ADP + Orthophosphate + 2-(Formamido)-N1-(5'-phosphoribosyl)acetamidine + L-Glutamate (R04463, EC 6.3.5.3). Catalysed by phosphoribosylformylglycinamidine synthase subunit PurS: DFR88_08285; phosphoribosylformylglycinamidine synthase subunit PurQ / glutaminase: purQ; phosphoribosylformylglycinamidine synthase subunit PurL: purL (DFR88_08275).
- 2-(Formamido)-N1-(5'-phosphoribosyl)acetamidine <=> Aminoimidazole ribotide. ATP + 2-(Formamido)-N1-(5'-phosphoribosyl)acetamidine <=> ADP + Orthophosphate + Aminoimidazole ribotide (R04208, EC 6.3.3.1). Catalysed by phosphoribosylformylglycinamidine cyclo-ligase: DFR88_08255.
- Aminoimidazole ribotide <=> 5-Carboxyamino-1-(5-phospho-D-ribosyl)imidazole. ATP + Aminoimidazole ribotide + HCO3- <=> ADP + Orthophosphate + 5-Carboxyamino-1-(5-phospho-D-ribosyl)imidazole (R07404, EC 6.3.4.18). Catalysed by 5-(carboxyamino)imidazole ribonucleotide synthase: DFR88_11065.
- 5-Carboxyamino-1-(5-phospho-D-ribosyl)imidazole <=> 1-(5-Phospho-D-ribosyl)-5-amino-4-imidazolecarboxylate (R07405, EC 5.4.99.18). Catalysed by 5-(carboxyamino)imidazole ribonucleotide mutase: purE (DFR88_11070).
- 1-(5-Phospho-D-ribosyl)-5-amino-4-imidazolecarboxylate <=> 1-(5'-Phosphoribosyl)-5-amino-4-(N-succinocarboxamide)-imidazole. ATP + 1-(5-Phospho-D-ribosyl)-5-amino-4-imidazolecarboxylate + L-Aspartate <=> ADP + Orthophosphate + 1-(5'-Phosphoribosyl)-5-amino-4-(N-succinocarboxamide)-imidazole (R04591, EC 6.3.2.6). Catalysed by phosphoribosylaminoimidazole-succinocarboxamide synthase: DFR88_08290.
- 1-(5'-Phosphoribosyl)-5-amino-4-(N-succinocarboxamide)-imidazole <=> 1-(5'-Phosphoribosyl)-5-amino-4-imidazolecarboxamide. 1-(5'-Phosphoribosyl)-5-amino-4-(N-succinocarboxamide)-imidazole <=> Fumarate + 1-(5'-Phosphoribosyl)-5-amino-4-imidazolecarboxamide (R04559, EC 4.3.2.2). Catalysed by adenylosuccinate lyase: DFR88_06605.
- 1-(5'-Phosphoribosyl)-5-amino-4-imidazolecarboxamide <=> 1-(5'-Phosphoribosyl)-5-formamido-4-imidazolecarboxamide. Formate + ATP + 1-(5'-Phosphoribosyl)-5-amino-4-imidazolecarboxamide <=> ADP + Orthophosphate + 1-(5'-Phosphoribosyl)-5-formamido-4-imidazolecarboxamide (R06975, EC 6.3.4.23). Catalysed by 5-formaminoimidazole-4-carboxamide-1-(beta)-D-ribofuranosyl 5'-monophosphate synthetase: DFR88_06610, DFR88_06615.
- 5'-Phosphoribosylglycinamide <=> 5'-Phosphoribosyl-N-formylglycinamide. Formate + ATP + 5'-Phosphoribosylglycinamide <=> ADP + Orthophosphate + 5'-Phosphoribosyl-N-formylglycinamide (R06974, EC 6.3.1.21). Catalysed by phosphoribosylglycinamide formyltransferase 2: DFR88_03920.
- (2S,3S)-3-Hydroxy-2-methylbutanoyl-CoA <=> 2-Methylbut-2-enoyl-CoA. (2S,3S)-3-Hydroxy-2-methylbutanoyl-CoA <=> 2-Methylbut-2-enoyl-CoA + H2O (R04204, EC 4.2.1.17). Catalysed by enoyl-CoA hydratase: DFR88_04685.
- 2-Octaprenyl-6-methoxy-1,4-benzoquinone <=> 2-Octaprenyl-3-methyl-6-methoxy-1,4-benzoquinone. 2-Octaprenyl-6-methoxy-1,4-benzoquinone + S-Adenosyl-L-methionine <=> 2-Octaprenyl-3-methyl-6-methoxy-1,4-benzoquinone + S-Adenosyl-L-homocysteine (R04990). Catalysed by demethylmenaquinone methyltransferase / 2-methoxy-6-polyprenyl-1,4-benzoquinol methylase: DFR88_00170.
- UDP-glucose <=> D-Glucose 1-phosphate. UTP + D-Glucose 1-phosphate <=> Diphosphate + UDP-glucose (R00289, EC 2.7.7.9). Catalysed by UTP--glucose-1-phosphate uridylyltransferase: DFR88_09150.
- Sucrose <=> D-Fructose. Sucrose + H2O <=> D-Fructose + D-Glucose (R00801, EC 3.2.1.20). Catalysed by alpha-glucosidase: DFR88_01995.
- Links UDP-glucose and UDP-6-sulfoquinovose. UDP-glucose + Sulfite <=> UDP-6-sulfoquinovose + H2O (R05775, EC 3.13.1.1). Catalysed by UDP-sulfoquinovose synthase: DFR88_05410.
- Prephytoene diphosphate <=> all-trans-Phytoene + Diphosphate (R07270, EC 2.5.1.32). Catalysed by 15-cis-phytoene synthase: DFR88_01145.
- Enzyme N6-(dihydrolipoyl)lysine + NAD+ <=> Enzyme N6-(lipoyl)lysine + NADH + H+ (R07618, EC 1.8.1.4). Catalysed by dihydrolipoyl dehydrogenase: DFR88_01065, DFR88_08125, DFR88_08320, DFR88_10545.

## Other genes on the map
- DFR88_05815: [LysW]-aminoadipate/[LysW]-glutamate kinase [K05828; EC 2.7.2.17, 2.7.2.19]
- DFR88_05820: N-acetyl-gamma-glutamyl-phosphate reductase [K05829; EC 1.2.1.103, 1.2.1.106]
- DFR88_05795: aspartate aminotransferase family protein [K05830; EC 2.6.1.118, 2.6.1.124]

## Modules complete in this genome
- Shikimate pathway, phosphoenolpyruvate + erythrose-4P => chorismate (M00022)
- Tryptophan biosynthesis, chorismate => tryptophan (M00023)
- C10-C20 isoprenoid biosynthesis, bacteria (M00364)
- C10-C20 isoprenoid biosynthesis, archaea (M00365)
- Threonine biosynthesis, aspartate => homoserine => threonine (M00018)
- C5 isoprenoid biosynthesis, mevalonate pathway (M00095)
- Lycopene biosynthesis, geranylgeranyl-PP => lycopene (M00097)
- Leucine biosynthesis, 2-oxoisovalerate => 2-oxoisocaproate (M00432)
- dTDP-L-Rha biosynthesis, Glc-1P => dTDP-L-Rha (M00793)
